One subsystem of Acetobacter_nitrogenifigens_DSM_23921_SEED_model (sandialabs/RetSynth), a genome-scale metabolic model of Acetobacter nitrogenifigens DSM 23921 = NBRC 105050: 13 reactions and 16 genes.
The model file names no subsystems; reactions are grouped by the subsystem or pathway that their identifiers have in BiGG, VMH, KEGG or MetaCyc, so a group may be only a fragment of its pathway.

reaction | equation | compartment | EC | gene rule | PMID
beta-D-Glucose-6-phosphate:NADP+ 1-oxoreductase | NADP + beta-D-Glucose 6-phosphate <-> H+ + 6-phospho-D-glucono-1-5-lactone + NADPH | cytosol_0 | 1.1.1.49 | kb|g.206997.CDS.48 or kb|g.206997.CDS.3887 | -
6-Phospho-D-glucono-1,5-lactone lactonohydrolase | H2O + 6-phospho-D-glucono-1-5-lactone -> H+ + 6-Phospho-D-gluconate | cytosol_0 | 3.1.1.31 | kb|g.206997.CDS.3963 or kb|g.206997.CDS.3773 | -
6-Phospho-D-gluconate:NADP+ 2-oxidoreductase (decarboxylating) | NADP + 6-Phospho-D-gluconate -> CO2 + D-Ribulose5-phosphate + NADPH | cytosol_0 | 1.1.1.44 | kb|g.206997.CDS.3920 | -
D-Ribulose-5-phosphate 3-epimerase | D-Ribulose5-phosphate <-> D-Xylulose5-phosphate | cytosol_0 | 5.1.3.1 | kb|g.206997.CDS.1511 | -
Sedoheptulose-7-phosphate:D-glyceraldehyde-3-phosphate | Sedoheptulose7-phosphate + Glyceraldehyde3-phosphate <-> D-Xylulose5-phosphate + ribose-5-phosphate | cytosol_0 | 2.2.1.1 | kb|g.206997.CDS.3645 or kb|g.206997.CDS.343 | -
ATP:D-ribose 5-phosphotransferase | D-Ribose + ATP <-> ADP + ribose-5-phosphate | cytosol_0 | 2.7.1.15 | kb|g.206997.CDS.108 | -
ATP:D-ribose-5-phosphate pyrophosphotransferase | ATP + ribose-5-phosphate <-> AMP + PRPP | cytosol_0 | 2.7.6.1 | kb|g.206997.CDS.209 | -
D-Ribose-5-phosphate ketol-isomerase | ribose-5-phosphate <-> D-Ribulose5-phosphate | cytosol_0 | 5.3.1.6 | kb|g.206997.CDS.790 or kb|g.206997.CDS.3909 | -
D-Xylulose 5-phosphate D-glyceraldehyde-3-phosphate-lyase | H+ + Phosphate + D-Xylulose5-phosphate -> Glyceraldehyde3-phosphate + Acetylphosphate + H2O | cytosol_0 | 4.1.2.9 | kb|g.206997.CDS.2188 | -
Sedoheptulose-7-phosphate:D-glyceraldehyde-3-phosphate | Sedoheptulose7-phosphate + Glyceraldehyde3-phosphate <-> D-Erythrose4-phosphate + D-fructose-6-phosphate | cytosol_0 | 2.2.1.2 | kb|g.206997.CDS.3591 | -
ATP:D-Gluconate 6-phosphotransferase | ATP + GLCN <-> 6-Phospho-D-gluconate + ADP | cytosol_0 | 2.7.1.12 | kb|g.206997.CDS.3521 | -
Deoxyribokinase | deoxyribose-5-phosphate + ADP <-> ATP + Thyminose | cytosol_0 | 2.7.1.15 | kb|g.206997.CDS.108 | -
D-Gluconate:(acceptor) 2-oxidoreductase | FAD + GLCN <-> 2-Dehydro-D-gluconate + FADH2 | cytosol_0 | 1.1.99.3 | kb|g.206997.CDS.718 | -

Subsystem: Pentose phosphate pathway